One subsystem of AGORA2 Escherichia coli O157 H7 str 1044, a genome-scale metabolic model of Escherichia coli O157 H7 str 1044, version 2.01: 20 reactions and 18 genes.

- Glyceraldehyde 3-phosphate + proton + Pyruvate -> Carbon dioxide + 1-deoxy-D-xylulose 5-phosphate in the cytosol. 1-deoxy-D-xylulose 5-phosphate synthase (EC 4.1.3.37), encoded by ECOA_RS08790 or WP_000006821.1.
- 1-deoxy-D-xylulose 5-phosphate + proton + Nicotinamide adenine dinucleotide phosphate - reduced <-> 2-C-methyl-D-erythritol 4-phosphate + Nicotinamide adenine dinucleotide phosphate in the cytosol. 1-deoxy-D-xylulose reductoisomerase, reversible (EC 1.1.1.267), encoded by ECOA_RS06070 or WP_000811924.1.
- 2-C-methyl-D-erythritol 4-phosphate + CTP + proton -> 4-(cytidine 5-diphospho)-2-C-methyl-D-erythritol + Diphosphate in the cytosol. 2-C-methyl-D-erythritol 4-phosphate cytidylyltransferase (EC 2.7.7.60), encoded by ECOA_RS04350 or WP_000246158.1.
- 4-(cytidine 5-diphospho)-2-C-methyl-D-erythritol + ATP -> 2-phospho-4-(cytidine 5-diphospho)-2-C-methyl-D-erythritol + ADP + proton in the cytosol. 4-(cytidine 5-diphospho)-2-C-methyl-D-erythritol kinase (EC 2.7.1.148), encoded by ECOA_RS12315.
- 2-phospho-4-(cytidine 5-diphospho)-2-C-methyl-D-erythritol -> 2-C-methyl-D-erythritol 2,4-cyclodiphosphate + CMP in the cytosol. 2-C-methyl-D-erythritol 2,4-cyclodiphosphate synthase (EC 4.6.1.12), encoded by ECOA_RS04345 or WP_001219242.1.
- 2-C-methyl-D-erythritol 2,4-cyclodiphosphate + Nicotinamide adenine dinucleotide - reduced -> 1-hydroxy-2-methyl-2-(E)-butenyl 4-diphosphate + Water + Nicotinamide adenine dinucleotide in the cytosol. 2C-methyl-D-erythritol 2,4 cyclodiphosphate dehydratase (EC 1.17.7.1), encoded by ECOA_RS16550.
- 1-hydroxy-2-methyl-2-(E)-butenyl 4-diphosphate + proton + Nicotinamide adenine dinucleotide - reduced -> Dimethylallyl diphosphate + Water + Nicotinamide adenine dinucleotide in the cytosol. 1-hydroxy-2-methyl-2-(E)-butenyl 4-diphosphate reductase (dmpp) (EC 1.17.1.2), encoded by ECOA_RS19010 or WP_001166395.1.
- Aspulvinone E + 2 Dimethylallyl diphosphate <-> Aspulvinone H + 2 Diphosphate in the cytosol. Dimethylallyl-diphosphate:aspulvinone-E dimethylallyltransferase, encoded by ECOA_RS20790.
- 1-hydroxy-2-methyl-2-(E)-butenyl 4-diphosphate + proton + Nicotinamide adenine dinucleotide phosphate - reduced <-> Dimethylallyl diphosphate + Water + Nicotinamide adenine dinucleotide phosphate in the cytosol. 4-hydroxy-3-methylbut-2-enyl diphosphate reductase (NADP), reversible (EC 1.17.1.2), encoded by ECOA_RS19010 or WP_001166395.1.
- Dimethylallyl diphosphate + Leachianone G <-> Diphosphate + Sophoraflavanone G in the cytosol. dimethylallyl-diphosphate:leachianone-G 2-dimethylallyltransferase, encoded by ECOA_RS20135.
- Dimethylallyl diphosphate + Naringenin <-> Flavaprenin + Diphosphate in the cytosol. dimethylallyl-diphosphate:naringenin 8-dimethylallyltransferase, encoded by ECOA_RS02645.
- 1-hydroxy-2-methyl-2-(E)-butenyl 4-diphosphate + proton + Nicotinamide adenine dinucleotide - reduced -> Water + Isopentenyl diphosphate + Nicotinamide adenine dinucleotide in the cytosol. 1-hydroxy-2-methyl-2-(E)-butenyl 4-diphosphate reductase (ipdp) (EC 1.17.1.2), encoded by ECOA_RS19010 or WP_001166395.1.
- 2-trans,6-trans,10-trans-geranylgeranyl diphosphate(3-) + Isopentenyl diphosphate -> all-trans-Pentaprenyl diphosphate + Diphosphate in the cytosol. geranylgeranyltranstransferase (EC 2.5.1.81), encoded by ECOA_RS21280 or WP_001047341.1.
- Isopentenyl diphosphate + all-trans-Pentaprenyl diphosphate -> all-trans-Hexaprenyl diphosphate + Diphosphate in the cytosol. trans-pentaprenyltranstransferase (EC 2.5.1.90), encoded by WP_001047341.1 or ECOA_RS21280.
- all-trans-Hexaprenyl diphosphate + Isopentenyl diphosphate -> all-trans-Heptaprenyl diphosphate + Diphosphate in the cytosol. trans-hexaprenyltranstransferase (EC 2.5.1.30), encoded by WP_001047341.1 or ECOA_RS21280.
- all-trans-Heptaprenyl diphosphate + Isopentenyl diphosphate -> all-trans-Octaprenyl diphosphate + Diphosphate in the cytosol. all-trans-Heptaprenyltransferase (EC 2.5.1.90), encoded by ECOA_RS21280 or WP_001047341.1.
- Farnesyl diphosphate + 4 Isopentenyl diphosphate -> all-trans-Heptaprenyl diphosphate + 4 Diphosphate in the cytosol. prenyl transferase (EC 2.5.1.30), no gene assigned.
- 1-hydroxy-2-methyl-2-(E)-butenyl 4-diphosphate + proton + Nicotinamide adenine dinucleotide phosphate - reduced -> Water + Isopentenyl diphosphate + Nicotinamide adenine dinucleotide phosphate in the cytosol. isopentenyl-diphosphateNAD(P)+ oxidoreductase (EC 1.17.1.2), encoded by ECOA_RS19010 or WP_001166395.1.
- Water + O2 + Prenyl-L-cysteine -> L-cysteine + Hydrogen peroxide + Prenal in the cytosol. S-prenyl-L-cysteine:oxygen oxidoreductase, encoded by WP_001301936.1.
- 4-hydroxybenzoate + all-trans-Nonaprenyl diphosphate; solanesyl diphosphate <-> Nonaprenyl-4-hydroxybenzoate + Diphosphate in the cytosol. solanesyl-diphosphate:4-hydroxybenzoate nonaprenyltransferase, encoded by ECOA_RS20790.

Genes: ECOA_RS12315, ECOA_RS20790, ECOA_RS19010, WP_001166395.1, ECOA_RS06070, WP_000811924.1, ECOA_RS08790, WP_000006821.1, ECOA_RS21280, WP_001047341.1, ECOA_RS20135, ECOA_RS16550, ECOA_RS04345, WP_001219242.1, ECOA_RS04350, WP_000246158.1, ECOA_RS02645, WP_001301936.1

Subsystem: Terpenoid backbone biosynthesis